A KEGG organism pathway
Organism: Alteromonas sp. BL110 (Prokaryotes > Bacteria > other Gammaproteobacteria > Alteromonas)
Projected from a reference pathway through KEGG orthologs, so not all of it need apply to this organism.
Only part of this genome's gene assignments is listed here.

Reactions
  UDP-N-acetyl-D-glucosamine + di-trans,poly-cis-Undecaprenyl phosphate => N-Acetyl-alpha-D-glucosaminyl-diphospho-ditrans,octacis-undecaprenol. UDP-N-acetyl-D-glucosamine + di-trans,poly-cis-Undecaprenyl phosphate <=> N-Acetyl-alpha-D-glucosaminyl-diphospho-ditrans,octacis-undecaprenol + UMP (R12859, EC 2.7.8.33). Catalysed by UDP-GlcNAc:undecaprenyl-phosphate/decaprenyl-phosphate GlcNAc-1-phosphate transferase: wecA (D1814_03280).

This pathway is Teichoic acid biosynthesis - Alteromonas sp. BL110.
KEGG pathway alta00552
Class: Metabolism > Glycan biosynthesis and metabolism
